One subsystem of Cecum.out.p_ctg.gfa.seq.fa.len.circular.fa.152 (ParkinsonLab/ChickenGIT_modeling), a genome-scale metabolic model of an organism or community that the file does not name: 4 reactions and 2 genes.

1. 1,2-Ethanediol:NAD+ oxidoreductase, EC 1.1.1.77
   NAD + 1,2-Ethanediol <=> H+ + NADH + Glycolaldehyde  (cytosol)
   Genes: Cecum_out_p_ctg_gfa_seq_fa_len_circular__1288627_1287488 or Cecum_out_p_ctg_gfa_seq_fa_len_circular__583890_581332

2. Propane-1,2-diol:NAD+ oxidoreductase, EC 1.1.1.77
   NAD + 1,2-Propanediol <=> H+ + NADH + L-Lactaldehyde  (cytosol)
   Genes: Cecum_out_p_ctg_gfa_seq_fa_len_circular__1288627_1287488 or Cecum_out_p_ctg_gfa_seq_fa_len_circular__583890_581332

3. (S)-Propane-1,2-diol:NAD+ oxidoreductase, EC 1.1.1.77
   NAD + (2S)-propane-1,2-diol <=> H+ + NADH + L-Lactaldehyde  (cytosol)
   Genes: Cecum_out_p_ctg_gfa_seq_fa_len_circular__1288627_1287488 or Cecum_out_p_ctg_gfa_seq_fa_len_circular__583890_581332

4. (R)-Propane-1,2-diol:NAD+ oxidoreductase, EC 1.1.1.77
   NAD + (R)-1,2-Propanediol <=> H+ + NADH + D-Lactaldehyde  (cytosol)
   Genes: Cecum_out_p_ctg_gfa_seq_fa_len_circular__1288627_1287488 or Cecum_out_p_ctg_gfa_seq_fa_len_circular__583890_581332

Subsystem: L-lactaldehyde degradation (anaerobic)